One subsystem of AGORA2 Streptococcus agalactiae str Gottschalk 2864, a genome-scale metabolic model of Streptococcus agalactiae str Gottschalk 2864, version 2.01: 474 reactions and 126 genes (part 1 of 3).

- 1-hydroxy S-ibuprofen-glucuronide [extracellular space] => 1-hydroxy S-ibuprofen-glucuronide [cytosol]. Transport of D-Glucuronate (in),1-hydroxy S-ibuprofen-glucuronide, encoded by 1105239.3.1790_58.peg.
- 1-hydroxy S-ibuprofen [cytosol] => 1-hydroxy S-ibuprofen [extracellular space]. beta-glucuronidase reaction product export,1-hydroxy S-ibuprofen, no gene assigned.
- 1-OH-midazolam-glucuronide [extracellular space] => 1-OH-midazolam-glucuronide [cytosol]. transport of D-Glucuronate 1-OH-midazolam-glucuronide, encoded by 1105239.3.1790_58.peg.
- 1-OH-midazolam [cytosol] => 1-OH-midazolam [extracellular space]. beta-glucuronidase reaction product export 1-OH-midazolam, no gene assigned.
- 2-hydroxy-atorvastatin-acyl-glucuronide [extracellular space] => 2-hydroxy-atorvastatin-acyl-glucuronide [cytosol]. transport of D-Glucuronate 2-hydroxy-atorvastatin-acyl-glucuronide, encoded by 1105239.3.1790_58.peg.
- 2-hydroxy-atorvastatin-acid / ortho-hydroxy-atorvastatin acid [cytosol] => 2-hydroxy-atorvastatin-acid / ortho-hydroxy-atorvastatin acid [extracellular space]. beta-glucuronidase reaction product export 2-hydroxy-atorvastatin-acid / ortho-hydroxy-atorvastatin acid, no gene assigned.
- 2-hydroxy-atorvastatin-lactone-glucuronide [extracellular space] => 2-hydroxy-atorvastatin-lactone-glucuronide [cytosol]. transport of D-Glucuronate 2-hydroxy-atorvastatin-lactone-glucuronide, encoded by 1105239.3.1790_58.peg.
- 2-hydroxy-atorvastatin-lactone / ortho-hydroxy-atorvastatin lactone [cytosol] => 2-hydroxy-atorvastatin-lactone / ortho-hydroxy-atorvastatin lactone [extracellular space]. beta-glucuronidase reaction product export 2-hydroxy-atorvastatin-lactone / ortho-hydroxy-atorvastatin lactone, no gene assigned.
- 2-hydroxy S-ibuprofen-glucuronide [extracellular space] => 2-hydroxy S-ibuprofen-glucuronide [cytosol]. Transport of D-Glucuronate (in),2-hydroxy S-ibuprofen-glucuronide, encoded by 1105239.3.1790_58.peg.
- 2-hydroxy-S-ibuprofen [cytosol] => 2-hydroxy-S-ibuprofen [extracellular space]. beta-glucuronidase reaction product export,2-hydroxy-S-ibuprofen, no gene assigned.
- 2-Hydroxy Carbamazepine Glucuronide [extracellular space] => 2-Hydroxy Carbamazepine Glucuronide [cytosol]. transport of D-Glucuronate 2-Hydroxy Carbamazepine Glucuronide, encoded by 1105239.3.1790_58.peg.
- 2-Hydroxycarbamazepine [cytosol] => 2-Hydroxycarbamazepine [extracellular space]. beta-glucuronidase reaction product export 2-Hydroxycarbamazepine, no gene assigned.
- 2-Hydroxymetronidazole Glucuronide [extracellular space] => 2-Hydroxymetronidazole Glucuronide [cytosol]. transport of D-Glucuronate 2-Hydroxymetronidazole Glucuronide, encoded by 1105239.3.1790_58.peg.
- 2-Hydroxymetronidazole [cytosol] => 2-Hydroxymetronidazole [extracellular space]. beta-glucuronidase reaction product export 2-Hydroxymetronidazole, no gene assigned.
- 3-hydroxy S-ibuprofen-glucuronide [extracellular space] => 3-hydroxy S-ibuprofen-glucuronide [cytosol]. Transport of D-Glucuronate (in),3-hydroxy S-ibuprofen-glucuronide, encoded by 1105239.3.1790_58.peg.
- 3-hydroxy S-ibuprofen [cytosol] => 3-hydroxy S-ibuprofen [extracellular space]. beta-glucuronidase reaction product export,3-hydroxy S-ibuprofen, no gene assigned.
- 3-methoxy-acetaminophen [cytosol] => 3-methoxy-acetaminophen [extracellular space]. beta-glucuronidase reaction product export 3-methoxy-acetaminophen, no gene assigned.
- 3-Hydroxy Carbamazepine Glucuronide [extracellular space] => 3-Hydroxy Carbamazepine Glucuronide [cytosol]. transport of D-Glucuronate 3-Hydroxy Carbamazepine Glucuronide, encoded by 1105239.3.1790_58.peg.
- 3-Hydroxycarbamazepine [cytosol] => 3-Hydroxycarbamazepine [extracellular space]. beta-glucuronidase reaction product export 3-Hydroxycarbamazepine, no gene assigned.
- 3-Hydroxydesloratadine Glucuronide [extracellular space] => 3-Hydroxydesloratadine Glucuronide [cytosol]. transport of D-Glucuronate 3-Hydroxydesloratadine Glucuronide, encoded by 1105239.3.1790_58.peg.
- 3-Hydroxydesloratadine [cytosol] => 3-Hydroxydesloratadine [extracellular space]. beta-glucuronidase reaction product export 3-Hydroxydesloratadine, no gene assigned.
- 3-Hydroxy N-Desethylamiodarone Glucuronide (3-Hydroxy_MDEA_Glc) (M15) [extracellular space] => 3-Hydroxy N-Desethylamiodarone Glucuronide (3-Hydroxy_MDEA_Glc) (M15) [cytosol]. transport of D-Glucuronate 3-Hydroxy N-Desethylamiodarone Glucuronide (3-Hydroxy_MDEA_Glc) (M15), encoded by 1105239.3.1790_58.peg.
- 3-Hydroxy N-Desethylamiodarone (3-Hydroxy_MDEA) (M8) [cytosol] => 3-Hydroxy N-Desethylamiodarone (3-Hydroxy_MDEA) (M8) [extracellular space]. beta-glucuronidase reaction product export 3-Hydroxy N-Desethylamiodarone (3-Hydroxy_MDEA) (M8), no gene assigned.
- 3-Hydroxymorphinan O-Glucuronide [extracellular space] => 3-Hydroxymorphinan O-Glucuronide [cytosol]. transport of D-Glucuronate 3-Hydroxymorphinan O-Glucuronide, encoded by 1105239.3.1790_58.peg.
- 3-Hydroxymorphinan [cytosol] => 3-Hydroxymorphinan [extracellular space]. beta-glucuronidase reaction product export 3-Hydroxymorphinan, no gene assigned.
- 4-Dehydroxytempol 1-O-Glucuronide [extracellular space] => 4-Dehydroxytempol 1-O-Glucuronide [cytosol]. transport of D-Glucuronate 4-Dehydroxytempol 1-O-Glucuronide, encoded by 1105239.3.1790_58.peg.
- 4-Dehydroxytempol [cytosol] => 4-Dehydroxytempol [extracellular space]. beta-glucuronidase reaction product export 4-Dehydroxytempol, no gene assigned.
- 4-OH-midazolam-glucuronide [extracellular space] => 4-OH-midazolam-glucuronide [cytosol]. transport of D-Glucuronate 4-OH-midazolam-glucuronide, encoded by 1105239.3.1790_58.peg.
- 4-OH-midazolam [cytosol] => 4-OH-midazolam [extracellular space]. beta-glucuronidase reaction product export 4-OH-midazolam, no gene assigned.
- 4-Hydroxydiclofenac Glucuronide [extracellular space] => 4-Hydroxydiclofenac Glucuronide [cytosol]. transport of D-Glucuronate 4-Hydroxydiclofenac Glucuronide, encoded by 1105239.3.1790_58.peg.
- 4-Hydroxydiclofenac [cytosol] => 4-Hydroxydiclofenac [extracellular space]. beta-glucuronidase reaction product export 4-Hydroxydiclofenac, no gene assigned.
- 4-Hydroxybenzyl Ketoprofen Glucuronide [extracellular space] => 4-Hydroxybenzyl Ketoprofen Glucuronide [cytosol]. transport of D-Glucuronate 4-Hydroxybenzyl Ketoprofen Glucuronide, encoded by 1105239.3.1790_58.peg.
- 4-Hydroxybenzyl Ketoprofen [cytosol] => 4-Hydroxybenzyl Ketoprofen [extracellular space]. beta-glucuronidase reaction product export 4-Hydroxybenzyl Ketoprofen, no gene assigned.
- 4-Hydroxy Levamisole Glucuronide [extracellular space] => 4-Hydroxy Levamisole Glucuronide [cytosol]. transport of D-Glucuronate 4-Hydroxy Levamisole Glucuronide, encoded by 1105239.3.1790_58.peg.
- 4-Hydroxy Levamisole (M1) [cytosol] => 4-Hydroxy Levamisole (M1) [extracellular space]. beta-glucuronidase reaction product export 4-Hydroxy Levamisole (M1), no gene assigned.
- 4-Hydroxymethamphetamine Glucuronide [extracellular space] => 4-Hydroxymethamphetamine Glucuronide [cytosol]. transport of D-Glucuronate 4-Hydroxymethamphetamine Glucuronide, encoded by 1105239.3.1790_58.peg.
- 4-Hydroxymethamphetamine [cytosol] => 4-Hydroxymethamphetamine [extracellular space]. beta-glucuronidase reaction product export 4-Hydroxymethamphetamine, no gene assigned.
- 4-Hydroxypropranolol Glucuronide [extracellular space] => 4-Hydroxypropranolol Glucuronide [cytosol]. transport of D-Glucuronate 4-Hydroxypropranolol Glucuronide, encoded by 1105239.3.1790_58.peg.
- 4-Hydroxypropanolol [cytosol] => 4-Hydroxypropanolol [extracellular space]. beta-glucuronidase reaction product export 4-Hydroxypropanolol, no gene assigned.
- 4-Hydroxy Triazolam Glucuronide [extracellular space] => 4-Hydroxy Triazolam Glucuronide [cytosol]. transport of D-Glucuronate 4-Hydroxy Triazolam Glucuronide, encoded by 1105239.3.1790_58.peg.
- 4-Hydroxytriazolam [cytosol] => 4-Hydroxytriazolam [extracellular space]. beta-glucuronidase reaction product export 4-Hydroxytriazolam, no gene assigned.
- 4-Hydroxyvoriconazole Glucuronide [extracellular space] => 4-Hydroxyvoriconazole Glucuronide [cytosol]. transport of D-Glucuronate 4-Hydroxyvoriconazole Glucuronide, encoded by 1105239.3.1790_58.peg.
- 4-Hydroxyvoriconazole [cytosol] => 4-Hydroxyvoriconazole [extracellular space]. beta-glucuronidase reaction product export 4-Hydroxyvoriconazole, no gene assigned.
- 5-hydroxy-fluvastatin-glucuronide [extracellular space] => 5-hydroxy-fluvastatin-glucuronide [cytosol]. transport of D-Glucuronate 5-hydroxy-fluvastatin-glucuronide, encoded by 1105239.3.1790_58.peg.
- 5-hydroxy-fluvastatin [cytosol] => 5-hydroxy-fluvastatin [extracellular space]. beta-glucuronidase reaction product export 5-hydroxy-fluvastatin, no gene assigned.
- 5-Hydroxy-Sulfapyridine-O-Glucuronide [extracellular space] => 5-Hydroxy-Sulfapyridine-O-Glucuronide [cytosol]. transport of D-Glucuronate 5-Hydroxy-Sulfapyridine-O-Glucuronide, encoded by 1105239.3.1790_58.peg.
- 5-Hydroxy-Sulfapyridine [cytosol] => 5-Hydroxy-Sulfapyridine [extracellular space]. beta-glucuronidase reaction product export 5-Hydroxy-Sulfapyridine, no gene assigned.
- 6-beta-OH-gliclazide-glucuronide [extracellular space] => 6-beta-OH-gliclazide-glucuronide [cytosol]. transport of D-Glucuronate 6-beta-OH-gliclazide-glucuronide, encoded by 1105239.3.1790_58.peg.
- 6-beta-OH-gliclazide [cytosol] => 6-beta-OH-gliclazide [extracellular space]. beta-glucuronidase reaction product export 6-beta-OH-gliclazide, no gene assigned.
- 6-hydroxy-fluvastatin-glucuronide [extracellular space] => 6-hydroxy-fluvastatin-glucuronide [cytosol]. transport of D-Glucuronate 6-hydroxy-fluvastatin-glucuronide, encoded by 1105239.3.1790_58.peg.
- 6-hydroxy-fluvastatin [cytosol] => 6-hydroxy-fluvastatin [extracellular space]. beta-glucuronidase reaction product export 6-hydroxy-fluvastatin, no gene assigned.
- 7-beta-OH-gliclazide-glucuronide [extracellular space] => 7-beta-OH-gliclazide-glucuronide [cytosol]. Transport of D-Glucuronate (in),7-beta-OH-gliclazide-glucuronide, encoded by 1105239.3.1790_58.peg.
- 7-beta-OH-gliclazide [cytosol] => 7-beta-OH-gliclazide [extracellular space]. beta-glucuronidase reaction product export,7-beta-OH-gliclazide, no gene assigned.
- 7-hydroxy-Efavirenz Glucuronide [extracellular space] => 7-hydroxy-Efavirenz Glucuronide [cytosol]. transport of D-Glucuronate 7-hydroxy-Efavirenz Glucuronide, encoded by 1105239.3.1790_58.peg.
- 7-hydroxy-Efavirenz [cytosol] => 7-hydroxy-Efavirenz [extracellular space]. beta-glucuronidase reaction product export 7-hydroxy-Efavirenz, no gene assigned.
- 8,14-Dihydroxyefavirenz Glucuronide [extracellular space] => 8,14-Dihydroxyefavirenz Glucuronide [cytosol]. transport of D-Glucuronate 8 14-Dihydroxyefavirenz Glucuronide, encoded by 1105239.3.1790_58.peg.
- 8,14-Dihydroxyefavirenz [cytosol] => 8,14-Dihydroxyefavirenz [extracellular space]. beta-glucuronidase reaction product export 8 14-Dihydroxyefavirenz, no gene assigned.
- 8-hydroxy-Efavirenz Glucuronide [extracellular space] => 8-hydroxy-Efavirenz Glucuronide [cytosol]. transport of D-Glucuronate 8-hydroxy-Efavirenz Glucuronide, encoded by 1105239.3.1790_58.peg.
- 8-hydroxy-Efavirenz [cytosol] => 8-hydroxy-Efavirenz [extracellular space]. beta-glucuronidase reaction product export 8-hydroxy-Efavirenz, no gene assigned.
- Acetaldehyde [extracellular space] <=> Acetaldehyde [cytosol]. Acetaldehyde Reversible Transport, no gene assigned.
- N-acetyl-D-glucosamine [extracellular space] + H+ [extracellular space] => N-acetyl-D-glucosamine [cytosol] + H+ [cytosol]. N-acetylglucosamine transport via proton symport irreversible, no gene assigned.
- N-acetyl-D-glucosamine [extracellular space] + Phosphoenolpyruvate [cytosol] => N-acetyl-D-glucosamine 6-phosphate(2-) [cytosol] + Pyruvate [cytosol]. N-Acetyl-D-glucosamine transport via PEP:Pyr PTS (EC 2.7.1.69), encoded by unknown genes and SAG0212_RS112955.
- Acetaminophen glucuronide [extracellular space] => Acetaminophen glucuronide [cytosol]. transport of D-Glucuronate Acetaminophen glucuronide, encoded by 1105239.3.1790_58.peg.
- Acetaminophen Glucuronide [extracellular space] => Acetaminophen Glucuronide [cytosol]. transport of D-Glucuronate Acetaminophen Glucuronide, encoded by 1105239.3.1790_58.peg.
- acetaminophen/ paracetamol [cytosol] => acetaminophen/ paracetamol [extracellular space]. beta-glucuronidase reaction product export Acetaminophen, no gene assigned.
- N-acetylneuraminate [extracellular space] + ATP [cytosol] + H2O [cytosol] => N-acetylneuraminate [cytosol] + ADP [cytosol] + H+ [cytosol] + phosphate [cytosol]. N-acetylneuraminic acid uptake via ABC transporter, no gene assigned.
- (R)-Acetoin [extracellular space] <=> (R)-Acetoin [cytosol]. R acetoin diffusion, no gene assigned.
- Acetyl 4-Aminobenzoylglycine Glucuronide [extracellular space] => Acetyl 4-Aminobenzoylglycine Glucuronide [cytosol]. transport of D-Glucuronate Acetyl 4-Aminobenzoylglycine Glucuronide, encoded by 1105239.3.1790_58.peg.
- Acetyl 4-Aminobenzoylglycine [cytosol] => Acetyl 4-Aminobenzoylglycine [extracellular space]. beta-glucuronidase reaction product export Acetyl 4-Aminobenzoylglycine, no gene assigned.
- Acetate [extracellular space] <=> Acetate [cytosol]. acetate transporter, no gene assigned.
- Adenosylcobalamin [extracellular space] + ATP [cytosol] + H2O [cytosol] => Adenosylcobalamin [cytosol] + ADP [cytosol] + H+ [cytosol] + phosphate [cytosol]. Adenosylcobalamin transport via ABC system, encoded by 1105239.3.1553_58.peg.
- L-alanyl-L-aspartate [extracellular space] + ATP [cytosol] + H2O [cytosol] => ADP [cytosol] + L-alanyl-L-aspartate [cytosol] + H+ [cytosol] + phosphate [cytosol]. L-alanyl-L-aspartate transport via ABC system, encoded by SAG0212_RS114565 or (SAG0212_RS118435 or SAG0212_RS114575) or (SAG0212_RS114570 or SAG0212_RS118430) or (SAG0212_RS115620 or SAG0212_RS114585).
- L-alanyl-L-glutamine [extracellular space] + ATP [cytosol] + H2O [cytosol] => ADP [cytosol] + L-alanyl-L-glutamine [cytosol] + H+ [cytosol] + phosphate [cytosol]. L-alanyl-L-glutamine transport via ABC system, encoded by SAG0212_RS114565 or (SAG0212_RS118435 or SAG0212_RS114575) or (SAG0212_RS118430 or SAG0212_RS114570) or (SAG0212_RS114585 or SAG0212_RS115620).
- L-alanyl-L-glutamate [extracellular space] + ATP [cytosol] + H2O [cytosol] => ADP [cytosol] + L-alanyl-L-glutamate [cytosol] + H+ [cytosol] + phosphate [cytosol]. L-alanyl-L-glutamate transport via ABC system, encoded by SAG0212_RS114565 or (SAG0212_RS118435 or SAG0212_RS114575) or (SAG0212_RS114570 or SAG0212_RS118430) or (SAG0212_RS114585 or SAG0212_RS115620).
- L-alanylglycine [extracellular space] + ATP [cytosol] + H2O [cytosol] => ADP [cytosol] + L-alanylglycine [cytosol] + H+ [cytosol] + phosphate [cytosol]. L-alanylglycine transport via ABC system, encoded by SAG0212_RS114565 or (SAG0212_RS118435 or SAG0212_RS114575) or (SAG0212_RS118430 or SAG0212_RS114570) or (SAG0212_RS115620 or SAG0212_RS114585).
- L-alanyl-L-histidine [extracellular space] + ATP [cytosol] + H2O [cytosol] => ADP [cytosol] + L-alanyl-L-histidine [cytosol] + H+ [cytosol] + phosphate [cytosol]. L-alanyl-L-histidine transport via ABC system, encoded by SAG0212_RS114565 or (SAG0212_RS118435 or SAG0212_RS114575) or (SAG0212_RS118430 or SAG0212_RS114570) or (SAG0212_RS115620 or SAG0212_RS114585).
- L-alanyl-L-leucine [extracellular space] + ATP [cytosol] + H2O [cytosol] => ADP [cytosol] + L-alanyl-L-leucine [cytosol] + H+ [cytosol] + phosphate [cytosol]. L-alanyl-L-leucine transport via ABC system, encoded by SAG0212_RS114565 or (SAG0212_RS118435 or SAG0212_RS114575) or (SAG0212_RS118430 or SAG0212_RS114570) or (SAG0212_RS114585 or SAG0212_RS115620).
- L-alanyl-L-threonine [extracellular space] + ATP [cytosol] + H2O [cytosol] => ADP [cytosol] + L-alanyl-L-threonine [cytosol] + H+ [cytosol] + phosphate [cytosol]. L-alanyl-L-threonine transport via ABC system, encoded by SAG0212_RS114565 or (SAG0212_RS114575 or SAG0212_RS118435) or (SAG0212_RS114570 or SAG0212_RS118430) or (SAG0212_RS114585 or SAG0212_RS115620).
- L-alanine [extracellular space] + H+ [extracellular space] <=> L-alanine [cytosol] + H+ [cytosol]. L-Alanine Reversible Transport via Proton Symport, no gene assigned.
- 4-Hydroxyalprazolam Glucuronide [extracellular space] => 4-Hydroxyalprazolam Glucuronide [cytosol]. transport of D-Glucuronate 4-Hydroxyalprazolam Glucuronide, encoded by 1105239.3.1790_58.peg.
- 4-Hydroxyalprazolam [cytosol] => 4-Hydroxyalprazolam [extracellular space]. beta-glucuronidase reaction product export 4-Hydroxyalprazolam, no gene assigned.
- Alpha-Hydroxyalprazolam Glucuronide [extracellular space] => Alpha-Hydroxyalprazolam Glucuronide [cytosol]. transport of D-Glucuronate Alpha-Hydroxyalprazolam Glucuronide, encoded by 1105239.3.1790_58.peg.
- Alpha-Hydroxyalprazolam [cytosol] => Alpha-Hydroxyalprazolam [extracellular space]. beta-glucuronidase reaction product export Alpha-Hydroxyalprazolam, no gene assigned.
- Desmethylalfentanil Glucuronide (AM14 Glucuronide) [extracellular space] => Desmethylalfentanil Glucuronide (AM14 Glucuronide) [cytosol]. transport of D-Glucuronate Desmethylalfentanil Glucuronide (AM14 Glucuronide), encoded by 1105239.3.1790_58.peg.
- Desmethylalfentanil (AM14) [cytosol] => Desmethylalfentanil (AM14) [extracellular space]. beta-glucuronidase reaction product export Desmethylalfentanil (AM14), no gene assigned.
- AM1c (cyclosporine) [cytosol] => AM1c (cyclosporine) [extracellular space]. beta-glucuronidase reaction product export AM1c (cyclosporine), no gene assigned.
- AM1c-glucuronide (cyclosporine) [extracellular space] => AM1c-glucuronide (cyclosporine) [cytosol]. transport of D-Glucuronate AM1c-glucuronide (cyclosporine), encoded by 1105239.3.1790_58.peg.
- N-(4-Hydroxyphenyl)Propanamide Glucuronide (AM5 Glucuronide) [extracellular space] => N-(4-Hydroxyphenyl)Propanamide Glucuronide (AM5 Glucuronide) [cytosol]. transport of D-Glucuronate N-(4-Hydroxyphenyl)Propanamide Glucuronide (AM5 Glucuronide), encoded by 1105239.3.1790_58.peg.
- N-(4-Hydroxyphenyl)Propanamide (AM5) [cytosol] => N-(4-Hydroxyphenyl)Propanamide (AM5) [extracellular space]. beta-glucuronidase reaction product export N-(4-Hydroxyphenyl)Propanamide (AM5), no gene assigned.
- Desmethylnoralfentanil Glucuronide (AM6 Glucuronide) [extracellular space] => Desmethylnoralfentanil Glucuronide (AM6 Glucuronide) [cytosol]. transport of D-Glucuronate Desmethylnoralfentanil Glucuronide (AM6 Glucuronide), encoded by 1105239.3.1790_58.peg.
- Desmethylnoralfentanil (AM6) [cytosol] => Desmethylnoralfentanil (AM6) [extracellular space]. beta-glucuronidase reaction product export Desmethylnoralfentanil (AM6), no gene assigned.
- Carboxylamiodarone Glucuronide (M19) [extracellular space] => Carboxylamiodarone Glucuronide (M19) [cytosol]. transport of D-Glucuronate Carboxylamiodarone Glucuronide (M19), encoded by 1105239.3.1790_58.peg.
- Carboxylamiodarone (M12) [cytosol] => Carboxylamiodarone (M12) [extracellular space]. beta-glucuronidase reaction product export Carboxylamiodarone (M12), no gene assigned.
- Amiodarone Glucuronide (M16) [extracellular space] => Amiodarone Glucuronide (M16) [cytosol]. transport of D-Glucuronate Amiodarone Glucuronide (M16), encoded by 1105239.3.1790_58.peg.
- Amiodarone [cytosol] => Amiodarone [extracellular space]. beta-glucuronidase reaction product export Amiodarone, no gene assigned.
- Amantadine M6 Glucuronide [extracellular space] => Amantadine M6 Glucuronide [cytosol]. transport of D-Glucuronate Amantadine M6 Glucuronide, encoded by 1105239.3.1790_58.peg.
- Oxidation Product Of M3 M6 [cytosol] => Oxidation Product Of M3 M6 [extracellular space]. beta-glucuronidase reaction product export Oxidation Product Of M3 M6, no gene assigned.
- 4-Aminobenzoylglycine Glucuronide [extracellular space] => 4-Aminobenzoylglycine Glucuronide [cytosol]. transport of D-Glucuronate 4-Aminobenzoylglycine Glucuronide, encoded by 1105239.3.1790_58.peg.
- 4-Aminobenzoylglycine [cytosol] => 4-Aminobenzoylglycine [extracellular space]. beta-glucuronidase reaction product export 4-Aminobenzoylglycine, no gene assigned.
- Arbutin [extracellular space] + Phosphoenolpyruvate [cytosol] => Arbutin 6-phosphate [cytosol] + Pyruvate [cytosol]. arbutin transport via PEP:Pyr PTS, encoded by SAG0212_RS112955 and (SAG0212_RS113110 or SAG0212_RS119685) and (SAG0212_RS113110 or SAG0212_RS119685) and unknown gene and (SAG0212_RS113110 or SAG0212_RS119685).
- L-arabinose [extracellular space] + ATP [cytosol] + H2O [cytosol] => ADP [cytosol] + L-arabinose [cytosol] + H+ [cytosol] + phosphate [cytosol]. L-arabinose transport via ABC system (EC 3.6.3.17), encoded by SAG0212_RS111380.
- L-arginine [extracellular space] + ATP [cytosol] + H2O [cytosol] => ADP [cytosol] + L-arginine [cytosol] + H+ [cytosol] + phosphate [cytosol]. L-arginine transport via ABC system (EC 3.6.3.21), encoded by 1105239.3.1269_30.peg.
- L-arginine [extracellular space] + Ornithine [cytosol] <=> L-arginine [cytosol] + Ornithine [extracellular space]. Y+Lat2 Utilized Transport, encoded by 1105239.3.329.peg or 1105239.3.393.peg.
- L-arginine [extracellular space] + H+ [extracellular space] => L-arginine [cytosol] + H+ [cytosol]. L arginine transport in via proton symport, no gene assigned.
- Arsenobetaine [extracellular space] + ATP [cytosol] + H2O [cytosol] => ADP [cytosol] + Arsenobetaine [cytosol] + H+ [cytosol] + phosphate [cytosol]. arsenobetaine transport in via ABC system, encoded by SAG0212_RS114540 and unknown gene and SAG0212_RS114540.
- Arsenobetaine [extracellular space] + H+ [extracellular space] <=> Arsenobetaine [cytosol] + H+ [cytosol]. arsenobetaine transport in via proton symport, encoded by SAG0212_RS116330.
- L-asparagine [extracellular space] + H+ [extracellular space] <=> L-asparagine [cytosol] + H+ [cytosol]. L-asparagine reversible transport via proton symport, no gene assigned.
- L-aspartate [extracellular space] + H+ [extracellular space] <=> L-aspartate [cytosol] + H+ [cytosol]. L-aspartate reversible transport via proton symport, no gene assigned.
- atorvastatin-acid [cytosol] => atorvastatin-acid [extracellular space]. beta-glucuronidase reaction product export atorvastatin-acid, no gene assigned.
- atorvastatin-acyl-glucuronide / G2 [extracellular space] => atorvastatin-acyl-glucuronide / G2 [cytosol]. transport of D-Glucuronate atorvastatin-acyl-glucuronide / G2, encoded by 1105239.3.1790_58.peg.
- atorvastatin-ether-glucuronide -G1 [extracellular space] => atorvastatin-ether-glucuronide -G1 [cytosol]. transport of D-Glucuronate atorvastatin-ether-glucuronide -G1, encoded by 1105239.3.1790_58.peg.
- atorvastatin-lactone-ether-glucuronide / G3 [extracellular space] => atorvastatin-lactone-ether-glucuronide / G3 [cytosol]. transport of D-Glucuronate atorvastatin-lactone-ether-glucuronide / G3, encoded by 1105239.3.1790_58.peg.
- atorvastatin-lactone [cytosol] => atorvastatin-lactone [extracellular space]. beta-glucuronidase reaction product export atorvastatin-lactone, no gene assigned.
- Bis-(P-Hydroxy-Phenyl)-Pyridyl-2-Methane Glucuronide [extracellular space] => Bis-(P-Hydroxy-Phenyl)-Pyridyl-2-Methane Glucuronide [cytosol]. transport of D-Glucuronate Bis-(P-Hydroxy-Phenyl)-Pyridyl-2-Methane Glucuronide, encoded by 1105239.3.1790_58.peg.
- (Bis-(P-Hydroxyphenyl)-Pyridyl-2-Methane [cytosol] => (Bis-(P-Hydroxyphenyl)-Pyridyl-2-Methane [extracellular space]. beta-glucuronidase reaction product export (Bis-(P-Hydroxyphenyl)-Pyridyl-2-Methane, no gene assigned.
- BILR 355 [cytosol] => BILR 355 [extracellular space]. beta-glucuronidase reaction product export BILR 355, no gene assigned.
- BILR M10 [extracellular space] => BILR M10 [cytosol]. transport of D-Glucuronate BILR M10, encoded by 1105239.3.1790_58.peg.
- BILR M12 [extracellular space] => BILR M12 [cytosol]. transport of D-Glucuronate BILR M12, encoded by 1105239.3.1790_58.peg.
- BILR M14 [cytosol] => BILR M14 [extracellular space]. beta-glucuronidase reaction product export BILR M14, no gene assigned.
- BILR M15 [extracellular space] => BILR M15 [cytosol]. transport of D-Glucuronate BILR M15, encoded by 1105239.3.1790_58.peg.
- BILR M16 [extracellular space] => BILR M16 [cytosol]. transport of D-Glucuronate BILR M16, encoded by 1105239.3.1790_58.peg.
- BILR M7 [cytosol] => BILR M7 [extracellular space]. beta-glucuronidase reaction product export BILR M7, no gene assigned.
- Bosentan Glucuronide [extracellular space] => Bosentan Glucuronide [cytosol]. transport of D-Glucuronate Bosentan Glucuronide, encoded by 1105239.3.1790_58.peg.
- Bosentan [cytosol] => Bosentan [extracellular space]. beta-glucuronidase reaction product export Bosentan, no gene assigned.
- ATP [cytosol] + Biotin [extracellular space] + H2O [cytosol] => ADP [cytosol] + Biotin [cytosol] + H+ [cytosol] + phosphate [cytosol]. Biotin transport via ABC system, encoded by 1105239.3.770_16.peg.
- Benzoic Acid Glucuronide [extracellular space] => Benzoic Acid Glucuronide [cytosol]. transport of D-Glucuronate Benzoic acid glucuronide, encoded by 1105239.3.1790_58.peg.
- benzoate [cytosol] => benzoate [extracellular space]. beta-glucuronidase reaction product export Benzoate, no gene assigned.
- S-carboxy ibuprofen glucuronide [extracellular space] => S-carboxy ibuprofen glucuronide [cytosol]. Transport of D-Glucuronate (in),S-carboxy ibuprofen glucuronide, encoded by 1105239.3.1790_58.peg.
- S-carboxy ibuprofen [cytosol] => S-carboxy ibuprofen [extracellular space]. beta-glucuronidase reaction product export,S-carboxy ibuprofen, no gene assigned.
- calcium(2+) [extracellular space] + H+ [cytosol] => calcium(2+) [cytosol] + H+ [extracellular space]. Calcium transport via proton antiport, irreversible, no gene assigned.
- Carbamazepine Glucuronide [extracellular space] => Carbamazepine Glucuronide [cytosol]. transport of D-Glucuronate Carbamazepine Glucuronide, encoded by 1105239.3.1790_58.peg.
- Carbamazepine [cytosol] => Carbamazepine [extracellular space]. beta-glucuronidase reaction product export Carbamazepine, no gene assigned.
- CD6168 Glucuronide [extracellular space] => CD6168 Glucuronide [cytosol]. transport of D-Glucuronate CD6168 Glucuronide, encoded by 1105239.3.1790_58.peg.
- CD6168 [cytosol] => CD6168 [extracellular space]. beta-glucuronidase reaction product export CD6168, no gene assigned.
- cellobiose [extracellular space] + Phosphoenolpyruvate [cytosol] => 6-Phospho-beta-D-glucosyl-(1,4)-D-glucose [cytosol] + Pyruvate [cytosol]. cellobiose transport via PEPPyr PTS, encoded by (SAG0212_RS119905 and SAG0212_RS119915) or SAG0212_RS119910.
- ATP [cytosol] + L-cysteinylglycine [extracellular space] + H2O [cytosol] => ADP [cytosol] + L-cysteinylglycine [cytosol] + H+ [cytosol] + phosphate [cytosol]. L-cysteinylglycine transport via ABC system, encoded by SAG0212_RS114565 or (SAG0212_RS114575 or SAG0212_RS118435) or (SAG0212_RS114570 or SAG0212_RS118430) or (SAG0212_RS115620 or SAG0212_RS114585).
- Chloramphenicol 3-Glucuronide [extracellular space] => Chloramphenicol 3-Glucuronide [cytosol]. transport of D-Glucuronate Chloramphenicol 3-Glucuronide, encoded by 1105239.3.1790_58.peg.
- ATP [cytosol] + Choline [extracellular space] + H2O [cytosol] => ADP [cytosol] + Choline [cytosol] + H+ [cytosol] + phosphate [cytosol]. choline transport via ABC system, encoded by SAG0212_RS120695 and SAG0212_RS120690 and SAG0212_RS120700 and SAG0212_RS120685.
- ATP [cytosol] + Choline sulfate [extracellular space] + H2O [cytosol] => ADP [cytosol] + Choline sulfate [cytosol] + H+ [cytosol] + phosphate [cytosol]. Choline ABC transport, encoded by SAG0212_RS120685 and SAG0212_RS120700 and SAG0212_RS120695 and SAG0212_RS120690.
- Carboxycelecoxib Glucuronide [extracellular space] => Carboxycelecoxib Glucuronide [cytosol]. transport of D-Glucuronate Carboxycelecoxib Glucuronide, encoded by 1105239.3.1790_58.peg.
- Carboxycelecoxib [cytosol] => Carboxycelecoxib [extracellular space]. beta-glucuronidase reaction product export Carboxycelecoxib, no gene assigned.
- Celecoxib Glucuronide [extracellular space] => Celecoxib Glucuronide [cytosol]. transport of D-Glucuronate Celecoxib Glucuronide, encoded by 1105239.3.1790_58.peg.
- Celecoxib [cytosol] => Celecoxib [extracellular space]. beta-glucuronidase reaction product export Celecoxib, no gene assigned.
- Clopidogrel Carboxylic Acid [cytosol] => Clopidogrel Carboxylic Acid [extracellular space]. beta-glucuronidase reaction product export Clopidogrel Carboxylic Acid, no gene assigned.
- Clopidogrel Acyl-Beta-D-Glucuronide [extracellular space] => Clopidogrel Acyl-Beta-D-Glucuronide [cytosol]. transport of D-Glucuronate Clopidogrel Acyl-Beta-D-Glucuronide, encoded by 1105239.3.1790_58.peg.
- CO2 [extracellular space] <=> CO2 [cytosol]. CO2 Transporter via Diffusion, no gene assigned.
- Co2+ [cytosol] <=> Co2+ [extracellular space]. cobalt transport in/out via permease (no H+), encoded by SAG0212_RS112700 or SAG0212_RS114045 or SAG0212_RS117295.
- ATP [cytosol] + L-Carnitine [extracellular space] + H2O [cytosol] => ADP [cytosol] + L-Carnitine [cytosol] + H+ [cytosol] + phosphate [cytosol]. L-carnitine transport via ABC system, encoded by SAG0212_RS120690 and SAG0212_RS120695 and SAG0212_RS120685 and SAG0212_RS120700.
- cerivastatin-M1 [cytosol] => cerivastatin-M1 [extracellular space]. beta-glucuronidase reaction product export cerivastatin-M1, no gene assigned.
- cerivastatin-M23 [cytosol] => cerivastatin-M23 [extracellular space]. beta-glucuronidase reaction product export cerivastatin-M23, no gene assigned.
- ATP [cytosol] + crotonobetaine [extracellular space] + H2O [cytosol] => ADP [cytosol] + crotonobetaine [cytosol] + H+ [cytosol] + phosphate [cytosol]. Crotono-betaine ABC transport, encoded by SAG0212_RS114540 and SAG0212_RS114540 and unknown gene.
- cerivastatin-M1-glucuronide [extracellular space] => cerivastatin-M1-glucuronide [cytosol]. transport of D-Glucuronate cerivastatin-M1-glucuronide, encoded by 1105239.3.1790_58.peg.
- cerivastatin-M23-glucuronide [extracellular space] => cerivastatin-M23-glucuronide [cytosol]. transport of D-Glucuronate cerivastatin-M23-glucuronide, encoded by 1105239.3.1790_58.peg.
- ATP [cytosol] + L-cysteine [extracellular space] + H2O [cytosol] => ADP [cytosol] + L-cysteine [cytosol] + H+ [cytosol] + phosphate [cytosol]. L-cysteine transport via ABC system (EC 3.6.3.21), encoded by 1105239.3.1457_19.peg or 1105239.3.250_20.peg or 1105239.3.251_19.peg.
- Deaminated Amiodarone Glucuronide (M14) [extracellular space] => Deaminated Amiodarone Glucuronide (M14) [cytosol]. transport of D-Glucuronate Deaminated Amiodarone Glucuronide (M14), encoded by 1105239.3.1790_58.peg.
- Deaminated Amiodarone (M5) [cytosol] => Deaminated Amiodarone (M5) [extracellular space]. beta-glucuronidase reaction product export Deaminated Amiodarone (M5), no gene assigned.
- Diacetyl [cytosol] + H+ [extracellular space] => Diacetyl [extracellular space] + H+ [cytosol]. diacetyl transport out via proton antiport, no gene assigned.
- meso-2,6-Diaminoheptanedioate [extracellular space] + ATP [cytosol] + H2O [cytosol] => meso-2,6-Diaminoheptanedioate [cytosol] + ADP [cytosol] + H+ [cytosol] + phosphate [cytosol]. M-diaminopimelic acid ABC transport, no gene assigned.
- Diclofenac Acyl Glucuronide [extracellular space] => Diclofenac Acyl Glucuronide [cytosol]. transport of D-Glucuronate Diclofenac Acyl Glucuronide, encoded by 1105239.3.1790_58.peg.

Subsystem: Transport, extracellular